One subsystem of EMBL GEMs Caulobacter crescentus CB15, a genome-scale metabolic model of Caulobacter crescentus CB15: 3 reactions and 2 genes.
The model file names no subsystems; reactions are grouped by the subsystem or pathway that their identifiers have in BiGG, VMH, KEGG or MetaCyc, so a group may be only a fragment of its pathway.

1. Dihydroneopterin aldolase
   Dihydroneopterin -> Glycolaldehyde + 2 Amino 4 hydroxy 6 hydroxymethyl 7 8 dihydropteridine  (cytosol)

2. Dihydropteroate synthase
   4-Aminobenzoate + 2 Amino 4 hydroxy 6 hydroxymethyl 7 8 dihydropteridine -> Dihydropteroate + H2O  (cytosol)
   Genes: NP_422018.1

3. PABB, EC 2.6.1.85
   Chorismate + Ammonium -> 4-amino-4-deoxychorismate + H2O  (cytosol)
   Genes: NP_421747.1

Subsystem: Folate biosynthesis